modelPP_Humantransferin (edkerk/pcSecYeastSpecies): Histidine metabolism
Organism: Komagataella phaffii GS115
4 reactions.
The model file names no subsystems; reactions are grouped by the subsystem or pathway that their identifiers have in BiGG, VMH, KEGG or MetaCyc, so a group may be only a fragment of its pathway.

1. Glutamate formimidoyltransferase (GluForTx), EC 2.1.2.5, 4.3.1.4
   L-Glutamate + 5-Formiminotetrahydrofolate <=> Tetrahydrofolate + N-Formimino-L-glutamate  (cytoplasm)

2. histidase (HISD)
   L-Histidine => Ammonium + Urocanate  (cytoplasm)

3. urocanase (URCN), EC 4.2.1.49
   H2O + Urocanate => 4-Imidazolone-5-propanoate  (cytoplasm)

4. imidazolonepropionase (IZPN), EC 3.5.2, 3.5.2.7
   H2O + 4-Imidazolone-5-propanoate => N-Formimino-L-glutamate  (cytoplasm)